1316411.3 (emmamglass/PATHGENN): Propanoate metabolism
Organism: Streptococcus sp. HSISS2
4 reactions and 8 genes.
The model file names no subsystems; reactions are grouped by the subsystem or pathway that their identifiers have in BiGG, VMH, KEGG or MetaCyc, so a group may be only a fragment of its pathway.
The model names genes by KEGG entries, such as ssr:SALIVB_1994. These are probably homologs, not this organism's own genes.

1. ATP:propanoate phosphotransferase (rxn28091_c), EC 2.7.2.1, 2.7.2.15
   Propionate + ATP <=> Propionyl phosphate + ADP  (cytosol)
   Genes: ssr:SALIVB_1994 or achr:C2U31_11105

2. PTAALT-RXN (rxn28107_c), EC 2.3.1.-, 2.3.1.222, 2.3.1.8
   Phosphate + Propionyl-CoA <=> CoA + Propionyl phosphate  (cytosol)
   Genes: seqi:A6J79_10080

3. 2-Hydroxybutyrate:NAD+ oxidoreductase (rxn00741_c), EC 1.1.1.27
   2-Hydroxybutyrate + NAD <=> NADH + H+ + 2-Oxobutyrate  (cytosol)
   Genes: stj:SALIVA_0655 or smu:SMU_1115 or stc:str1280

4. 2-Oxobutanoate formate lyase (rxn35425_c), EC 2.3.1.-, 2.3.1.54
   2-Oxobutyrate + CoA <=> Propionyl-CoA + Formate  (cytosol)
   Genes: stj:SALIVA_1726 or ssr:SALIVB_1775